One subsystem of Generated by homology with MetaCyc database (JunGeng/Microbiota-D3), a genome-scale metabolic model of Lachnospiraceae bacterium: 7 reactions and 4 genes.

1. glycocholate hydrolase, EC 3.5.1.24
   glycocholate + H2O => cholate + glycine  (system)
   Genes: WP_009250308.1

2. 3-oxo-choloyl-CoA dehydrogenase, EC 1.3.1.115
   3-oxocholoyl-CoA + NAD+ => 7alpha,12alpha-dihydroxy-3-oxochol-4-en-24-oyl-CoA + NADH + H+  (system)
   Genes: WP_009250599.1

3. 12alpha-hydroxy-3-oxochol-4,6-dien-24-oyl-CoA 6-reductase, EC 1.3.1.114
   12alpha-hydroxy-3-oxochol-4,6-dien-24-oyl-CoA + NADH + H+ => 12alpha-hydroxy-3-oxochol-4-en-24-oyl-CoA + NAD+  (system)
   Genes: WP_009252259.1 or WP_009252792.1

4. 12alpha-hydroxy-3-oxochol-4-en-24-oyl-CoA 4-reductase, EC 1.3.1.114
   12alpha-hydroxy-3-oxochol-4-en-24-oyl-CoA + NADH + H+ => 12alpha-hydroxy-3-oxocholan-24-oyl-CoA + NAD+  (system)
   Genes: WP_009252259.1 or WP_009252792.1

5. 3-oxochol-4,6-dien-24-oyl-CoA 6-reductase, EC 1.3.1.114
   3-oxochol-4,6-dien-24-oyl-CoA + NADH + H+ => 3-oxochol-4-en-24-oyl-CoA + NAD+  (system)
   Genes: WP_009252259.1 or WP_009252792.1

6. 3-oxochol-4-en-24-oyl-CoA 4-reductase, EC 1.3.1.114
   3-oxochol-4-en-24-oyl-CoA + NADH + H+ => 3-oxocholan-24-oyl-CoA + NAD+  (system)
   Genes: WP_009252259.1 or WP_009252792.1

7. 7alpha-hydroxy-3-oxochol-4-en-24-oyl-CoA dehydrogenase, EC 1.3.1.115
   3-oxochenodeoxycholoyl-CoA + NAD+ => 7alpha-hydroxy-3-oxochol-4-en-24-oyl-CoA + NADH + H+  (system)
   Genes: WP_009250599.1

Genes: WP_009250308.1, WP_009250599.1, WP_009252259.1, WP_009252792.1

Subsystem: bile acids degradation